NAD metabolism in Faecalibacterium prausnitzii M21 2
Subsystem of AGORA2 Faecalibacterium prausnitzii M21 2, a genome-scale metabolic model of Faecalibacterium prausnitzii M21 2, version 2.01. It holds 12 reactions and 14 genes.

1. NAD Kinase, EC 2.7.1.23
   ATP + NAD+ => ADP + H+ + NADP+  (cytosol)
   Genes: g.1374.peg.1322

2. NAD kinase (dTTP), EC 2.7.1.23
   dTTP + NAD+ => dTDP + H+ + NADP+  (cytosol)
   Genes: g.1374.peg.1322

3. nicotinamide-nucleotide adenylyltransferase, EC 2.7.7.1, 2.7.7.18
   ATP + H+ + NMN => NAD+ + Diphosphate  (cytosol)
   Genes: g.1374.peg.1404

4. NMN phosphatase, EC 3.1.3.2
   ADP + H+ + NMN => ATP + N-Ribosylnicotinamide  (cytosol)
   Genes: g.1374.peg.2291

5. Purine-Nucleoside Phosphorylase, EC 2.4.2.-, 2.4.2.1
   phosphate + N-Ribosylnicotinamide <=> H+ + Nicotinamide + alpha-D-Ribose 1-phosphate  (cytosol)
   Genes: g.1374.peg.2404 or g.1374.peg.2504 or g.1374.peg.271

6. nucleotide phosphatase, EC 2.4.2.1
   H+ + Nicotinate + alpha-D-Ribose 1-phosphate <=> Nicotinate D-ribonucleoside + phosphate  (cytosol)
   Genes: g.1374.peg.271 or g.1374.peg.2504 or g.1374.peg.2404

7. NAD synthase (nh3), EC 6.3.1.5, 6.3.5.1
   ATP + Deamino-NAD+ + Ammonium => AMP + H+ + NAD+ + Diphosphate  (cytosol)
   Genes: 411485.1.1352.peg

8. NAD Synthase (Glutamine-Hydrolysing), EC 6.3.5.1
   ATP + Deamino-NAD+ + L-glutamine + H2O => AMP + L-glutamate + H+ + NAD+ + Diphosphate  (cytosol)
   Genes: g.1374.peg.605

9. NAPRTase, EC 2.4.2.11
   H+ + Nicotinate + 5-Phospho-alpha-D-ribose 1-diphosphate => Nicotinate D-ribonucleotide + Diphosphate  (cytosol)
   Genes: g.1374.peg.1050

10. Nicotinate-Nucleotide Adenylyltransferase, EC 2.7.7.1, 2.7.7.18
   ATP + H+ + Nicotinate D-ribonucleotide => Deamino-NAD+ + Diphosphate  (cytosol)
   Genes: 411485.1.2754.peg

11. Nicotinate-nucleotide dimethylbenzimidazole phosphoribosyltransferase, EC 2.4.2.21
   5,6-Dimethylbenzimidazole + Nicotinate D-ribonucleotide => N1-(5-Phospho-alpha-D-ribosyl)-5,6-dimethylbenzimidazole + H+ + Nicotinate  (cytosol)
   Genes: g.1374.peg.1074

12. Nicotinate D-Ribonucleotide Phosphohydrolase, EC 3.1.3.-, 3.1.3.5
   H2O + Nicotinate D-ribonucleotide => Nicotinate D-ribonucleoside + phosphate  (cytosol)
   Genes: g.1374.peg.2215 or g.1374.peg.1573 or g.1374.peg.1034

Genes: g.1374.peg.1322, 411485.1.1352.peg, g.1374.peg.605, g.1374.peg.1050, g.1374.peg.1404, g.1374.peg.2291, 411485.1.2754.peg, g.1374.peg.1074, g.1374.peg.271, g.1374.peg.2504, g.1374.peg.2404, g.1374.peg.2215, g.1374.peg.1573, g.1374.peg.1034